One subsystem of SRR9221948.asm1 (Gibbons-Lab/2021_microbiome_course_data), a genome-scale metabolic model of an organism or community that the file does not name: 5 reactions and 8 genes.
The model file names no subsystems; reactions are grouped by the subsystem or pathway that their identifiers have in BiGG, VMH, KEGG or MetaCyc, so a group may be only a fragment of its pathway.

- 2 Ferrocytochrome C [cytosol] + 4 H+ [cytosol] + 0.5 O2 [cytosol] → 2 Ferricytochrome c [cytosol] + H2O [cytosol] + 2 H+ [periplasm]. Cytochrome-c oxidase (2 protons translocated) periplasm (EC 1.9.3.1), no gene assigned.
- Ferricytochrome c + Ferrocytochrome c C42H53FeN8O6S2 ⇌ Ferricytochrome b + Ferrocytochrome C in the cytosol. Cytochrome b Cytochrome c electron transfer, encoded by k141_18_91.
- 2 Ferricytochrome b [cytosol] + Menaquinol 8 [cytosol] → 2 Ferrocytochrome c C42H53FeN8O6S2 [cytosol] + 2 H+ [periplasm] + Menaquinone 8 [cytosol]. Cytochrome b Menaquinone oxidoreductase, encoded by k141_51_106.
- FADH2 + Menaquinone 8 → FAD + Menaquinol 8 in the cytosol. Menaquinone:FAD oxidoreductase, encoded by k141_28_103 or (k141_28_103 and k141_28_104).
- Hydrogen [cytosol] + 2 H+ [cytosol] + Menaquinone 8 [cytosol] → 2 H+ [extracellular space] + Menaquinol 8 [cytosol]. Hydrogenase (menaquinone8: 2 protons), encoded by k141_51_109 and k141_51_110 and k141_51_111 and k141_51_112.

Subsystem: Energy Metabolism